One subsystem of PaH2_transposed_filled_constrained (YahyaFarooqi/AntiGEM), a genome-scale metabolic model of Bacillus subtilis subsp. subtilis str. 168: 4 reactions and 6 genes.
The model file names no subsystems; reactions are grouped by the subsystem or pathway that their identifiers have in BiGG, VMH, KEGG or MetaCyc, so a group may be only a fragment of its pathway.

reaction | equation | compartment | EC | gene rule | PMID
Phosphoribosylformylglycinamidine synthase | ATP + N2-Formyl-N1-(5-phospho-D-ribosyl)glycinamide + L-Glutamine + H2O -> ADP + 2-(Formamido)-N1-(5-phospho-D-ribosyl)acetamidine + L-Glutamate + 2 H+ + Phosphate | cytosol | 6.3.5.3 | purL [BSU06480] and purQ [BSU06470] and purS [BSU06460] | -
Phosphoribosylaminoimidazole synthetase | ATP + 2-(Formamido)-N1-(5-phospho-D-ribosyl)acetamidine -> ADP + 5-amino-1-(5-phospho-D-ribosyl)imidazole + H+ + Phosphate | cytosol | 6.3.3.1 | purM [BSU06500] | -
3  nucleotidase  3  AMP | Adenosine + Phosphate -> 3 AMP + H2O | cytosol | 3.1.3.6 | yfkN [BSU07840] | -
Uridylate kinase (dUMP) | ADP + DUDP -> ATP + DUMP | cytosol | 2.7.4.13, 2.7.4.4, 2.7.4.9 | tmk [BSU00280] | -

Subsystem: Nucleotides and nucleic acids